One subsystem of GCA_003479805.1 (dienerlab/2026_strain_course), a genome-scale metabolic model of an organism or community that the file does not name: 32 reactions and 3 genes.

1. Butyryl-[acyl-carrier protein]:malonyl-CoA C-acyltransferase(decarboxylating, oxoacyl- and enoyl-reducing), EC 2.3.1.85, 2.3.1.86
   H+ + NADH + But-2-enoyl-[acyl-carrier protein] → NAD + Butyryl-ACP  (cytosol)
   Genes: QUHV01000005_1_141

2. butyryl-[acyl-carrier protein]:malonyl-[acyl-carrier-protein] C-acyltransferase (decarboxylating), EC 2.3.1.85, 2.3.1.86
   H+ + Butyryl-ACP + Malonyl-acyl-carrierprotein- → CO2 + 3-Oxohexanoyl-[acp] + ACP  (cytosol)
   Genes: QUHV01000005_1_141

3. (3R)-3-Hydroxyhexanoyl-[acyl-carrier-protein]:NADP+ oxidoreductase, EC 2.3.1.85, 2.3.1.86
   NADP + D-3-Hydroxyhexanoyl-[acp] ⇌ H+ + NADPH + 3-Oxohexanoyl-[acp]  (cytosol)
   Genes: QUHV01000005_1_141

4. Dodecanoyl-[acyl-carrier protein]:malonyl-CoA C-acyltransferase(decarboxylating, oxoacyl- and enoyl-reducing), EC 2.3.1.85, 2.3.1.86
   H+ + NADH + (2E)-Dodecenoyl-[acp] → NAD + Dodecanoyl-ACP  (cytosol)
   Genes: QUHV01000005_1_141

5. dodecanoyl-[acyl-carrier-protein]:malonyl-[acyl-carrier-protein] C-acyltransferase (decarboxylating), EC 2.3.1.85, 2.3.1.86
   H+ + Dodecanoyl-ACP + Malonyl-acyl-carrierprotein- → CO2 + 3-oxotetradecanoyl-acp + ACP  (cytosol)
   Genes: QUHV01000005_1_141

6. (3R)-3-Hydroxytetradecanoyl-[acyl-carrier-protein]:NADP+ oxidoreductase, EC 2.3.1.85, 2.3.1.86
   NADP + HMA ⇌ H+ + NADPH + 3-oxotetradecanoyl-acp  (cytosol)
   Genes: QUHV01000005_1_141

7. Dodecanoyl-[acyl-carrier-protein] hydrolase, EC 3.1.2.21
   H2O + Dodecanoyl-ACP → H+ + ACP + ddca  (cytosol)
   Genes: QUHV01000003_1_20 or QUHV01000003_1_62

8. (3R)-3-Hydroxybutanoyl-[acyl-carrier-protein] hydro-lyase, EC 2.3.1.85, 2.3.1.86
   D-3-Hydroxyhexanoyl-[acp] ⇌ H2O + (2E)-Hexenoyl-[acp]  (cytosol)
   Genes: QUHV01000005_1_141

9. Hexanoyl-[acyl-carrier protein]:malonyl-CoA C-acyltransferase(decarboxylating, oxoacyl- and enoyl-reducing), EC 2.3.1.85, 2.3.1.86
   H+ + NADH + (2E)-Hexenoyl-[acp] → NAD + Hexanoyl-ACP  (cytosol)
   Genes: QUHV01000005_1_141

10. hexanoyl-[acyl-carrier protein]:malonyl-[acyl-carrier-protein] C-acyltransferase (decarboxylating), EC 2.3.1.85, 2.3.1.86
   H+ + Hexanoyl-ACP + Malonyl-acyl-carrierprotein- → CO2 + 3-oxooctanoyl-acp + ACP  (cytosol)
   Genes: QUHV01000005_1_141

11. (3R)-3-Hydroxyoctanoyl-[acyl-carrier-protein]:NADP+ oxidoreductase, EC 2.3.1.85, 2.3.1.86
   NADP + (R)-3-Hydroxyoctanoyl-[acyl-carrier protein] ⇌ H+ + NADPH + 3-oxooctanoyl-acp  (cytosol)
   Genes: QUHV01000005_1_141

12. (3R)-3-Hydroxypalmitoyl-[acyl-carrier-protein] hydro-lyase, EC 2.3.1.85, 2.3.1.86
   R-3-hydroxypalmitoyl-acyl-carrierprotein- ⇌ H2O + (2E)-Hexadecenoyl-[acp]  (cytosol)
   Genes: QUHV01000005_1_141

13. Hexadecanoyl-[acyl-carrier protein]:malonyl-CoA C-acyltransferase(decarboxylating, oxoacyl- and enoyl-reducing), EC 2.3.1.85, 2.3.1.86
   H+ + NADH + (2E)-Hexadecenoyl-[acp] → NAD + hexadecanoyl-acp  (cytosol)
   Genes: QUHV01000005_1_141

14. (3R)-3-Hydroxybutanoyl-[acyl-carrier-protein] hydro-lyase, EC 2.3.1.85, 2.3.1.86
   (R)-3-Hydroxyoctanoyl-[acyl-carrier protein] → H2O + (2E)-Octenoyl-[acp]  (cytosol)
   Genes: QUHV01000005_1_141

15. Octanoyl-[acyl-carrier protein]:malonyl-CoA C-acyltransferase(decarboxylating, oxoacyl- and enoyl-reducing), EC 2.3.1.85, 2.3.1.86
   H+ + NADH + (2E)-Octenoyl-[acp] → NAD + Octanoyl-ACP  (cytosol)
   Genes: QUHV01000005_1_141

16. Octanoyl-[acyl-carrier protein]:malonyl-[acyl-carrier-protein] C-acyltransferase (decarboxylating), EC 2.3.1.85, 2.3.1.86
   H+ + Octanoyl-ACP + Malonyl-acyl-carrierprotein- → CO2 + 3-oxodecanoyl-acp + ACP  (cytosol)
   Genes: QUHV01000005_1_141

17. (3R)-3-Hydroxydecanoyl-[acyl-carrier-protein]:NADP+ oxidoreductase, EC 2.3.1.85, 2.3.1.86
   H+ + NADPH + 3-oxodecanoyl-acp → NADP + (R)-3-Hydroxydecanoyl-[acyl-carrier protein]  (cytosol)
   Genes: QUHV01000005_1_141

18. (3R)-3-Hydroxybutanoyl-[acyl-carrier-protein] hydro-lyase, EC 2.3.1.85, 2.3.1.86
   (R)-3-Hydroxydecanoyl-[acyl-carrier protein] ⇌ H2O + (2E)-Decenoyl-[acp]  (cytosol)
   Genes: QUHV01000005_1_141

19. Decanoyl-[acyl-carrier protein]:malonyl-CoA C-acyltransferase(decarboxylating, oxoacyl- and enoyl-reducing), EC 2.3.1.85, 2.3.1.86
   H+ + NADH + (2E)-Decenoyl-[acp] → NAD + Decanoyl-ACP  (cytosol)
   Genes: QUHV01000005_1_141

20. Decanoyl-[acyl-carrier protein]:malonyl-[acyl-carrier-protein] C-acyltransferase (decarboxylating), EC 2.3.1.85, 2.3.1.86
   H+ + Decanoyl-ACP + Malonyl-acyl-carrierprotein- → CO2 + 3-oxododecanoyl-acp + ACP  (cytosol)
   Genes: QUHV01000005_1_141

21. (3R)-3-Hydroxydodecanoyl-[acyl-carrier-protein]:NADP+ oxidoreductase, EC 2.3.1.85, 2.3.1.86
   NADP + D-3-Hydroxydodecanoyl-[acp] ⇌ H+ + NADPH + 3-oxododecanoyl-acp  (cytosol)
   Genes: QUHV01000005_1_141

22. fatty-acyl-ACP hydrolase, EC 3.1.2.14
   H2O + Decanoyl-ACP → H+ + ACP + Decanoate  (cytosol)

23. fatty-acyl-ACP hydrolase, EC 3.1.2.14
   H2O + Octanoyl-ACP → H+ + ACP + octanoate  (cytosol)

24. (3R)-3-Hydroxypalmitoyl-[acyl-carrier-protein] hydro-lyase, EC 2.3.1.85, 2.3.1.86
   HMA ⇌ H2O + (2E)-Tetradecenoyl-[acp]  (cytosol)
   Genes: QUHV01000005_1_141

25. Tetradecanoyl-[acyl-carrier protein]:malonyl-CoA C-acyltransferase(decarboxylating, oxoacyl- and enoyl-reducing), EC 2.3.1.85, 2.3.1.86
   H+ + NADH + (2E)-Tetradecenoyl-[acp] → NAD + Myristoyl-ACP  (cytosol)
   Genes: QUHV01000005_1_141

26. Tetradecanoyl-[acyl-carrier protein]:malonyl-[acyl-carrier-protein] C-acyltransferase (decarboxylating), EC 2.3.1.85, 2.3.1.86
   H+ + Myristoyl-ACP + Malonyl-acyl-carrierprotein- → CO2 + 3-oxohexadecanoyl-acp + ACP  (cytosol)
   Genes: QUHV01000005_1_141

27. (3R)-3-Hydroxypalmitoyl-[acyl-carrier-protein]:NADP+ oxidoreductase, EC 2.3.1.85, 2.3.1.86
   NADP + R-3-hydroxypalmitoyl-acyl-carrierprotein- ⇌ H+ + NADPH + 3-oxohexadecanoyl-acp  (cytosol)
   Genes: QUHV01000005_1_141

28. fatty-acyl-ACP hydrolase, EC 3.1.2.14
   H2O + Myristoyl-ACP → H+ + ACP + Myristic acid  (cytosol)

29. (3R)-3-Hydroxybutanoyl-[acyl-carrier protein]:NADP+ oxidoreductase, EC 2.3.1.85, 2.3.1.86
   NADP + (R)-3-Hydroxybutanoyl-[acyl-carrier protein] ⇌ H+ + NADPH + Acetoacetyl-ACP  (cytosol)
   Genes: QUHV01000005_1_141

30. Acyl-[acyl-carrier-protein]:malonyl-[acyl-carrier-protein] C-acyltransferase (decarboxylating), EC 2.3.1.85, 2.3.1.86
   H+ + Malonyl-acyl-carrierprotein- + Acetyl-ACP → CO2 + Acetoacetyl-ACP + ACP  (cytosol)
   Genes: QUHV01000005_1_141

31. fatty-acyl-ACP hydrolase, EC 3.1.2.14
   H2O + Octadecanoyl-ACP → H+ + ACP + ocdca  (cytosol)

32. RXN-9548, EC 3.1.2.14
   H2O + Stearoyl-[acyl-carrier protein] → H+ + ACP + ocdca  (cytosol)

Subsystem: cis-vaccenate biosynthesis